Cardiolipin Biosynthesis CL(i-14:0/i-15:0/i-20:0/a-15:0)[rac] (PW539071)

Organism: Mus musculus
Category: Metabolic
Propagated by homology from PW450523

Description
Cardiolipin (CL) is an important component of the inner mitochondrial membrane where it constitutes about 20% of the total lipid composition. It is essential for the optimal function of numerous enzymes that are involved in mitochondrial energy metabolism (Wikipedia). Cardiolipin biosynthesis occurs mainly in the mitochondria, but there also exists an alternative synthesis route for CDP-diacylglycerol that takes place in the endoplasmic reticulum. This second route may supplement this pathway. All membrane-localized enzymes are coloured dark green in the image. First, dihydroxyacetone phosphate (or glycerone phosphate) from glycolysis is used by the cytosolic enzyme glycerol-3-phosphate dehydrogenase [NAD(+)] to synthesize sn-glycerol 3-phosphate. Second, the mitochondrial outer membrane enzyme glycerol-3-phosphate acyltransferase esterifies an acyl-group to the sn-1 position of sn-glycerol 3-phosphate to form 1-acyl-sn-glycerol 3-phosphate (lysophosphatidic acid or LPA). Third, the enzyme 1-acyl-sn-glycerol-3-phosphate acyltransferase converts LPA into phosphatidic acid (PA or 1,2-diacyl-sn-glycerol 3-phosphate) by esterifying an acyl-group to the sn-2 position of the glycerol backbone. PA is then transferred to the inner mitochondrial membrane to continue cardiolipin synthesis. Fourth, magnesium-dependent phosphatidate cytidylyltransferase catalyzes the conversion of PA into CDP-diacylglycerol. Fifth, CDP-diacylglycerol--glycerol-3-phosphate 3-phosphatidyltransferase synthesizes phosphatidylglycerophosphate (PGP). Sixth, phosphatidylglycerophosphatase and protein-tyrosine phosphatase dephosphorylates PGP to form phosphatidylglycerol (PG). Last, cardiolipin synthase catalyzes the synthesis of cardiolipin by transferring a phosphatidyl group from a second CDP-diacylglycerol to PG. It requires a divalent metal cation cofactor.

Reactions among these elements
1. Dihydroxyacetone phosphate + NADH => Glycerol 3-phosphate + NAD; enzyme: Glycerol-3-phosphate dehydrogenase [NAD(+)], cytoplasmic (Gpd1)
2. Isotetradecanoyl-CoA + Glycerol 3-phosphate => Coenzyme A + LysoPA(i-14:0/0:0); enzyme: Glycerol-3-phosphate acyltransferase
3. LysoPA(i-14:0/0:0) + Isopentadecanoyl-CoA => PA(i-14:0/i-15:0) + Coenzyme A; enzyme: 1-Acyl-sn-glycerol-3-phosphate acyltransferase epsilon
4. Cytidine triphosphate + PA(i-14:0/i-15:0) => Pyrophosphate + CDP-DG(i-14:0/i-15:0); enzyme: Phosphatidate cytidylyltransferase 2
5. CDP-DG(i-14:0/i-15:0) + Glycerol 3-phosphate => PGP(i-14:0/i-15:0) + Cytidine monophosphate; enzyme: CDP-diacylglycerol--glycerol-3-phosphate 3-phosphatidyltransferase, mitochondrial

Proteins
Glycerol-3-phosphate dehydrogenase [NAD(+)], cytoplasmic (Gpd1, P13707); Glycerol-3-phosphate dehydrogenase [NAD(+)], cytoplasmic (Gpd1, Q5DTS5); 1-Acyl-sn-glycerol-3-phosphate acyltransferase epsilon (Agpat5, Q9D1E8); 1-acyl-sn-glycerol-3-phosphate acyltransferase epsilon (Agpat5, Q8CGN6); Phosphatidate cytidylyltransferase 2 (Cds2, Q99L43); Phosphatidate cytidylyltransferase 2 (Cds2, Q6NSU1); CDP-diacylglycerol--glycerol-3-phosphate 3-phosphatidyltransferase, mitochondrial (Pgs1, Q8BHF7); CDP-diacylglycerol--glycerol-3-phosphate 3-phosphatidyltransferase, mitochondrial (Pgs1, Q8R4R7); Phosphatidylglycerophosphatase and protein-tyrosine phosphatase 1 (Ptpmt1, Q66GT5); Phosphatidylglycerophosphatase and protein-tyrosine phosphatase 1 (Ptpmt1, Q9D622); Glycerol-3-phosphate acyltransferase; Cardiolipin synthase

Genes in the diagram
Gpam, Crls1

Metabolites
CDP-DG(i-14:0/i-15:0); CDP-DG(i-20:0/a-15:0); Coenzyme A; Cytidine monophosphate; Cytidine triphosphate; Dihydroxyacetone phosphate; Glycerol 3-phosphate; Hydrogen Ion; Isopentadecanoyl-CoA; Isotetradecanoyl-CoA; LysoPA(i-14:0/0:0); NAD; NADH; PA(i-14:0/i-15:0); PG(16:0/16:0); PGP(i-14:0/i-15:0); Phosphate; Pyrophosphate; Water